1196163.3 (emmamglass/PATHGENN): Drug metabolism - other enzymes
Organism: Listeria monocytogenes serotype 1/2b str. 10-0810
5 reactions and 10 genes.
The model file names no subsystems; reactions are grouped by the subsystem or pathway that their identifiers have in BiGG, VMH, KEGG or MetaCyc, so a group may be only a fragment of its pathway.
The model names genes by KEGG entries, such as lmf:LMOf2365_2517. These are probably homologs, not this organism's own genes.

- Floxuridine + ATP <-> 5-Fluorodeoxyuridine monophosphate + ADP + H+ in the cytosol. ATP:5-fluorodeoxyuridine 5'-phosphotransferase (EC 2.7.1.21), encoded by lmf:LMOf2365_2517.
- 5-Fluorouridine + ATP <-> 5-Fluorouridine monophosphate + ADP + H+ in the cytosol. ATP:5-fluorouridine 5'-phosphotransferase (EC 2.7.1.48), encoded by lmf:LMOf2365_1516.
- 5'-Deoxy-5-fluorocytidine + H2O + H+ <-> Doxifluridine + NH3 in the cytosol. 5'-deoxy-5-fluorocytidine aminohydrolase (EC 3.5.4.5), encoded by sagp:V193_04415 or lmo:lmo1463.
- 6-Thioinosine 5'-monophosphate + H2O + NAD <-> 6-Thioxanthine 5'-monophosphate + NADH + H+ in the cytosol. 6-thioinosine 5'-monophosphate:NAD+ oxidoreductase (EC 1.1.1.205), encoded by halp:DOS48_04445 or lmo:lmo2758 or kcr:Kcr_1078 or lmf:LMOf2365_0150.
- 6-Thioxanthine 5'-monophosphate + H2O + ATP + L-Glutamine <-> 6-Thioguanosine monophosphate + PPi + AMP + L-Glutamate + 3 H+ in the cytosol. 6-Thioxanthine 5'-Monophosphate:L-Glutamine Amido-Ligase (Amp-Forming) (EC 6.3.5.2), encoded by lpp:lpp2859 or lmh:LMHCC_1537.

Genes: lmf:LMOf2365_2517, lmf:LMOf2365_1516, lpp:lpp2859, lmh:LMHCC_1537, sagp:V193_04415, lmo:lmo1463, halp:DOS48_04445, lmo:lmo2758, kcr:Kcr_1078, lmf:LMOf2365_0150